One subsystem of Model Exported from COBRA Toolbox (hongzhonglu/yeast_GEM_multi_omics_analysis), a genome-scale metabolic model of Saccharomyces cerevisiae S288C: 8 reactions and 13 genes.

1. 2-aminoadipate transaminase
   2-oxoadipic acid + L-glutamate ⇌ 2-oxoglutarate + L-2-aminoadipate  (cytoplasm)
   Genes: YER152C or ARO8 [YGL202W] or BNA3 [YJL060W]

2. L-aminoadipate-semialdehyde dehydrogenase (NADPH)
   ATP + H+ + L-2-aminoadipate + NADPH → AMP + diphosphate + L-allysine + NADP(+)  (cytoplasm)
   Genes: LYS2 [YBR115C] and LYS5 [YGL154C]

3. saccharopine dehydrogenase (NADP, L-glutamate forming)
   H+ + L-allysine + L-glutamate + NADPH → H2O + L-saccharopine + NADP(+)  (cytoplasm)
   Genes: LYS9 [YNR050C]

4. saccharopine dehydrogenase (NAD, L-lysine forming)
   H2O + L-saccharopine + NAD → 2-oxoglutarate + H+ + L-lysine + NADH  (cytoplasm)
   Genes: LYS1 [YIR034C]

5. 2-methylcitrate dehydratase
   homocitrate ⇌ but-1-ene-1,2,4-tricarboxylic acid + H2O  (cytoplasm)
   Genes: LYS4 [YDR234W]
   Note: MetaNetX ID curated (PR #220)

6. homoacontinate hydratase
   but-1-ene-1,2,4-tricarboxylic acid + H2O ⇌ homoisocitrate  (cytoplasm)
   Genes: ACO2 [YJL200C] or LYS4 [YDR234W]

7. homoisocitrate dehydrogenase
   homoisocitrate + NAD → 2-oxoadipic acid + CO2 + NADH  (cytoplasm)
   Genes: LYS12 [YIL094C]
   Note: model.S(606,430) curated (PR #222)

8. S-Adenosyl-L-methionine:histone-L-lysine N6-methyltransferase
   S-adenosyl-L-methionine + L-lysine-[histone] ⇌ H+ + S-adenosyl-L-homocysteine + N6-methyl-L-lysine-[histone]  (cytoplasm)
   Genes: SET1 [YHR119W] or DOT1 [YDR440W] or SET2 [YJL168C]
   Note: added after new annotation (PR #142)

Subsystem: Lysine metabolism